Cardiolipin Biosynthesis CL(i-13:0/i-12:0/a-13:0/i-18:0)[rac] (SMP0554776)

Organism: Bos taurus
Category: Metabolite Pathway / Metabolic
Propagated by homology from SMP0376668

Description:
Cardiolipin (CL) is an important component of the inner mitochondrial membrane where it constitutes about 20% of the total lipid composition. It is essential for the optimal function of numerous enzymes that are involved in mitochondrial energy metabolism (Wikipedia). Cardiolipin biosynthesis occurs mainly in the mitochondria, but there also exists an alternative synthesis route for CDP-diacylglycerol that takes place in the endoplasmic reticulum. This second route may supplement this pathway. All membrane-localized enzymes are coloured dark green in the image. First, dihydroxyacetone phosphate (or glycerone phosphate) from glycolysis is used by the cytosolic enzyme glycerol-3-phosphate dehydrogenase [NAD(+)] to synthesize sn-glycerol 3-phosphate. Second, the mitochondrial outer membrane enzyme glycerol-3-phosphate acyltransferase esterifies an acyl-group to the sn-1 position of sn-glycerol 3-phosphate to form 1-acyl-sn-glycerol 3-phosphate (lysophosphatidic acid or LPA). Third, the enzyme 1-acyl-sn-glycerol-3-phosphate acyltransferase converts LPA into phosphatidic acid (PA or 1,2-diacyl-sn-glycerol 3-phosphate) by esterifying an acyl-group to the sn-2 position of the glycerol backbone. PA is then transferred to the inner mitochondrial membrane to continue cardiolipin synthesis. Fourth, magnesium-dependent phosphatidate cytidylyltransferase catalyzes the conversion of PA into CDP-diacylglycerol. Fifth, CDP-diacylglycerol--glycerol-3-phosphate 3-phosphatidyltransferase synthesizes phosphatidylglycerophosphate (PGP). Sixth, phosphatidylglycerophosphatase and protein-tyrosine phosphatase dephosphorylates PGP to form phosphatidylglycerol (PG). Last, cardiolipin synthase catalyzes the synthesis of cardiolipin by transferring a phosphatidyl group from a second CDP-diacylglycerol to PG. It requires a divalent metal cation cofactor.

Proteins:
Glycerol-3-phosphate dehydrogenase [NAD(+)], cytoplasmic (GPD1, Q5EA88); Glycerol-3-phosphate dehydrogenase [NAD(+)], cytoplasmic (GPD1, Q2HJE6); Phosphatidate cytidylyltransferase 2 (CDS2, A0JNC1); CDP-diacylglycerol--glycerol-3-phosphate 3-phosphatidyltransferase, mitochondrial (PGS1, Q2KJ28); Glycerol-3-phosphate acyltransferase; 1-Acyl-sn-glycerol-3-phosphate acyltransferase epsilon; Phosphatidylglycerophosphatase and protein-tyrosine phosphatase 1; Cardiolipin synthase

Genes in the diagram:
GPAM, AGPAT4, PTPMT1, CRLS1

Metabolites:
CDP-DG(a-13:0/i-18:0); CDP-DG(i-13:0/i-12:0); Coenzyme A; Cytidine monophosphate; Cytidine triphosphate; Dihydroxyacetone phosphate; Glycerol 3-phosphate; Hydrogen Ion; Isododecanoyl-CoA; Isotridecanoyl-CoA; LysoPA(i-13:0/0:0); NAD; NADH; PA(i-13:0/i-12:0); PG(16:0/16:0); PGP(i-13:0/i-12:0); Phosphate; Pyrophosphate; Water

Reactions among these elements:
1. Dihydroxyacetone phosphate + NADH => Glycerol 3-phosphate + NAD; enzyme: Glycerol-3-phosphate dehydrogenase [NAD(+)], cytoplasmic (GPD1)
2. Isotridecanoyl-CoA + Glycerol 3-phosphate => Coenzyme A + LysoPA(i-13:0/0:0); enzyme: Glycerol-3-phosphate acyltransferase
3. LysoPA(i-13:0/0:0) + Isododecanoyl-CoA => PA(i-13:0/i-12:0) + Coenzyme A; enzyme: 1-Acyl-sn-glycerol-3-phosphate acyltransferase epsilon
4. Cytidine triphosphate + PA(i-13:0/i-12:0) => Pyrophosphate + CDP-DG(i-13:0/i-12:0); enzyme: Phosphatidate cytidylyltransferase 2
5. CDP-DG(i-13:0/i-12:0) + Glycerol 3-phosphate => PGP(i-13:0/i-12:0) + Cytidine monophosphate; enzyme: CDP-diacylglycerol--glycerol-3-phosphate 3-phosphatidyltransferase, mitochondrial

References:
PMID 16305752, PMID 16276094, PMID 19393038